Carbon fixation pathways in prokaryotes in Cyanothece sp. (strain PCC 8802)
Subsystem of Path2Models BMID000000141964, a genome-scale metabolic model of Cyanothece sp. (strain PCC 8802). It holds 23 reactions and 44 genes.
The model assigns no subsystems; reactions are grouped by the KEGG pathway of their KEGG reaction, so a group may be only a fragment of its pathway. Arrows are two-way because the pipeline did not curate directions.

1. Succinate:CoA ligase (ADP-forming) (MNXR4958_i), EC 6.2.1.4, 6.2.1.5
   ADP + phosphate + succinyl-CoA(5-) <=> CoA + succinate(2-) + ATP  (intracellular)
   Genes: Cyan8802_0543 or Cyan8802_1216
   KEGG R00405

2. Succinate:(acceptor) oxidoreductase (MNXR55430_i), EC 1.3.5.1, 1.3.99.1
   H(+) + succinate(2-) + FAD <=> H(+) + FADH2 + fumarate(2-)  (intracellular)
   Genes: Cyan8802_0404 or Cyan8802_1882
   KEGG R00408

3. (S)-malate hydro-lyase (fumarate-forming) (MNXR2338_i), EC 4.2.1.2
   H2O + fumarate(2-) <=> (S)-malate  (intracellular)
   Genes: Cyan8802_2918 or MetaCyc_GJC3_2943_MONOMER
   KEGG R01082

4. (S)-malate:NAD+ oxidoreductase (MNXR3464_i), EC 1.1.1.299, 1.1.1.37, 1.1.1.38
   H(+) + NADH(2-) + oxaloacetate <=> NAD(+) + (S)-malate  (intracellular)
   Genes: Cyan8802_0539
   KEGG R00342

5. succinyl-CoA:malate CoA-transferase (MNXR14596_i), EC 2.8.3.-
   succinyl-CoA(5-) + (S)-malate <=> (S)-malyl-CoA + succinate(2-)  (intracellular)
   Genes: Cyan8802_0543 or Cyan8802_1216
   KEGG R00406

6. 5-methyltetrahydrofolate:NAD+ oxidoreductase (MNXR3644_i), EC 1.5.1.20
   H(+) + NADH(2-) + (6R)-5,10-methylenetetrahydrofolate <=> 5-methyltetrahydrofolate(2-) + NAD(+)  (intracellular)
   Genes: Cyan8802_2074 or MetaCyc_GJC3_2087_MONOMER
   KEGG R07168

7. isocitrate hydro-lyase (cis-aconitate-forming) (MNXR30609_i), EC 4.2.1.3
   H2O + cis-aconitate(3-) <=> isocitrate(3-)  (intracellular)
   Genes: Cyan8802_1908
   KEGG R01900

8. Isocitrate:NADP+ oxidoreductase (decarboxylating) (MNXR31729_i), EC 1.1.1.42
   CO(2) + 2-oxoglutarate + NADPH <=> NADP(+) + isocitrate(3-)  (intracellular)
   Genes: Cyan8802_4014
   KEGG R00267

9. 5,10-methylenetetrahydrofolate:NADP+ oxidoreductase (MNXR3642_i), EC 1.5.1.5
   (6R)-5,10-methylenetetrahydrofolate + NADP(+) <=> (6R)-5,10-methenyltetrahydrofolate + NADPH  (intracellular)
   Genes: Cyan8802_1617 or MetaCyc_GJC3_1626_MONOMER
   KEGG R01220

10. 5,10-Methenyltetrahydrofolate 5-hydrolase (decyclizing) (MNXR3641_i), EC 3.5.4.9, 6.3.4.3
   H2O + (6R)-5,10-methenyltetrahydrofolate <=> H(+) + 10-formyltetrahydrofolate(2-)  (intracellular)
   Genes: Cyan8802_1617 or MetaCyc_GJC3_1626_MONOMER
   KEGG R01655

11. Formate:tetrahydrofolate ligase (ADP-forming) (MNXR2319_i), EC 3.5.4.9, 6.3.4.3
   ATP + formate + (6S)-5,6,7,8-tetrahydrofolate <=> 10-formyltetrahydrofolate(2-) + ADP + phosphate  (intracellular)
   Genes: Cyan8802_1129 or Cyan8802_1344 or MetaCyc_GJC3_1626_MONOMER
   KEGG R00943

12. citrate hydro-lyase (cis-aconitate-forming) (MNXR443_i), EC 4.2.1.3, 4.2.1.4
   H2O + cis-aconitate(3-) <=> citrate  (intracellular)
   Genes: Cyan8802_1908 or MetaCyc_GJC3_1920_MONOMER
   KEGG R01325

13. acetyl-CoA:oxaloacetate C-acetyltransferase [(pro-S)-carboxymethyl-forming, ADP-phosphorylating] (MNXR389_i), EC 2.3.3.8, 4.1.3.6
   CoA + citrate + ATP <=> acetyl-CoA(4-) + oxaloacetate + ADP + phosphate  (intracellular)
   Genes: Cyan8802_1408
   KEGG R00352

14. Acetate:CoA ligase (AMP-forming) (MNXR453_i), EC 6.2.1.1
   diphosphate(3-) + AMP + acetyl-CoA(4-) <=> CoA + acetate + ATP  (intracellular)
   Genes: Cyan8802_2604 or MetaCyc_GJC3_2627_MONOMER
   KEGG R00235

15. ATP:acetate phosphotransferase (MNXR390_i), EC 2.7.2.1, 2.7.2.15
   acetyl phosphate(2-) + ADP <=> acetate + ATP  (intracellular)
   Genes: Cyan8802_3937 or MetaCyc_GJC3_3984_MONOMER
   KEGG R00315

16. acetyl-CoA:phosphate acetyltransferase (MNXR4502_i), EC 2.3.1.8
   CoA + acetyl phosphate(2-) <=> acetyl-CoA(4-) + phosphate  (intracellular)
   Genes: Cyan8802_2640 or MetaCyc_GJC3_2663_MONOMER
   KEGG R00230

17. Acetyl-CoA:carbon-dioxide ligase (ADP-forming) (MNXR358_i), EC 6.4.1.2
   H(+) + malonyl-CoA(5-) + ADP + phosphate <=> acetyl-CoA(4-) + ATP + bicarbonate  (intracellular)
   Genes: Cyan8802_0197 or Cyan8802_0565 or Cyan8802_0937 or Cyan8802_1455
   KEGG R00742

18. pyruvate:ferredoxin 2-oxidoreductase (CoA-acetylating) (MNXR56605_i), EC 1.2.7.-, 1.2.7.1
   H(+) + CO(2) + reduced ferredoxin + acetyl-CoA(4-) <=> CoA + oxidized ferredoxin + pyruvate  (intracellular)
   Genes: Cyan8802_1261 or Cyan8802_3213 or Cyan8802_3968 or Cyan8802_4191 or Cyan8802_3966 or MetaCyc_GJC3_4013_MONOMER
   KEGG R01196

19. carbon-monoxide,water:ferredoxin oxidoreductase (MNXR8397_i), EC 1.2.7.4
   CO(2) + reduced ferredoxin <=> oxidized ferredoxin + H2O + carbon monoxide(1+)  (intracellular)
   Genes: Cyan8802_0377 or Cyan8802_0379
   KEGG R07157

20. 2-oxoglutarate:ferredoxin oxidoreductase (decarboxylating) (MNXR3972_i), EC 1.2.7.3
   2 H(+) + CO(2) + 2 reduced ferredoxin + succinyl-CoA(5-) <=> CoA + 2 oxidized ferredoxin + 2-oxoglutarate  (intracellular)
   Genes: Cyan8802_3968
   KEGG R01197

21. ATP:pyruvate,water phosphotransferase (MNXR4414_i), EC 2.7.9.2
   H2O + pyruvate + ATP <=> 2 H(+) + AMP + phosphoenolpyruvate + phosphate  (intracellular)
   Genes: Cyan8802_0623 or Cyan8802_2864 or Cyan8802_3993 or Cyan8802_2305 or Cyan8802_3524 or MetaCyc_GJC3_2888_MONOMER
   KEGG R00199

22. phosphate:oxaloacetate carboxy-lyase (adding phosphate;phosphoenolpyruvate-forming) (MNXR4381_i), EC 4.1.1.31
   H(+) + oxaloacetate + phosphate <=> CO(2) + H2O + phosphoenolpyruvate  (intracellular)
   Genes: Cyan8802_2647 or Cyan8802_4079
   KEGG R00345

23. ATP:pyruvate,phosphate phosphotransferase (MNXR4389_i), EC 2.7.9.1
   pyruvate + ATP + phosphate <=> H(+) + diphosphate(3-) + AMP + phosphoenolpyruvate  (intracellular)
   Genes: MetaCyc_GJC3_626_MONOMER
   KEGG R00206

Genes: Cyan8802_2604, MetaCyc_GJC3_2627_MONOMER, Cyan8802_0543, Cyan8802_1216, Cyan8802_2918, MetaCyc_GJC3_2943_MONOMER, Cyan8802_1908, MetaCyc_GJC3_1920_MONOMER, Cyan8802_0539, Cyan8802_2640, MetaCyc_GJC3_2663_MONOMER, Cyan8802_3937, MetaCyc_GJC3_3984_MONOMER, Cyan8802_4014, Cyan8802_2647, Cyan8802_4079, Cyan8802_0623, Cyan8802_2864, Cyan8802_3993, Cyan8802_2305, Cyan8802_3524, MetaCyc_GJC3_2888_MONOMER, Cyan8802_0197, Cyan8802_0565, Cyan8802_0937, Cyan8802_1455, Cyan8802_0404, Cyan8802_1882, Cyan8802_2074, MetaCyc_GJC3_2087_MONOMER, Cyan8802_1617, MetaCyc_GJC3_1626_MONOMER, Cyan8802_0377, Cyan8802_0379, Cyan8802_1129, Cyan8802_1344, Cyan8802_1261, Cyan8802_3213, Cyan8802_3968, Cyan8802_4191, Cyan8802_3966, MetaCyc_GJC3_4013_MONOMER, Cyan8802_1408, MetaCyc_GJC3_626_MONOMER